Cardiolipin Biosynthesis CL(i-13:0/15:0/17:0/i-19:0) (SMP0232683)

Organism: Homo sapiens
Category: Metabolite Pathway / Metabolic

Summary
Cardiolipin (CL) is an important component of the inner mitochondrial membrane where it constitutes about 20% of the total lipid composition. It is essential for the optimal function of numerous enzymes that are involved in mitochondrial energy metabolism (Wikipedia). Cardiolipin biosynthesis occurs mainly in the mitochondria, but there also exists an alternative synthesis route for CDP-diacylglycerol that takes place in the endoplasmic reticulum. This second route may supplement this pathway. All membrane-localized enzymes are coloured dark green in the image. First, dihydroxyacetone phosphate (or glycerone phosphate) from glycolysis is used by the cytosolic enzyme glycerol-3-phosphate dehydrogenase [NAD(+)] to synthesize sn-glycerol 3-phosphate. Second, the mitochondrial outer membrane enzyme glycerol-3-phosphate acyltransferase esterifies an acyl-group to the sn-1 position of sn-glycerol 3-phosphate to form 1-acyl-sn-glycerol 3-phosphate (lysophosphatidic acid or LPA). Third, the enzyme 1-acyl-sn-glycerol-3-phosphate acyltransferase converts LPA into phosphatidic acid (PA or 1,2-diacyl-sn-glycerol 3-phosphate) by esterifying an acyl-group to the sn-2 position of the glycerol backbone. PA is then transferred to the inner mitochondrial membrane to continue cardiolipin synthesis. Fourth, magnesium-dependent phosphatidate cytidylyltransferase catalyzes the conversion of PA into CDP-diacylglycerol. Fifth, CDP-diacylglycerol--glycerol-3-phosphate 3-phosphatidyltransferase synthesizes phosphatidylglycerophosphate (PGP). Sixth, phosphatidylglycerophosphatase and protein-tyrosine phosphatase dephosphorylates PGP to form phosphatidylglycerol (PG). Last, cardiolipin synthase catalyzes the synthesis of cardiolipin by transferring a phosphatidyl group from a second CDP-diacylglycerol to PG. It requires a divalent metal cation cofactor.

Reactions among these elements
1. Dihydroxyacetone phosphate + NADH => Glycerol 3-phosphate + NAD; enzyme: Glycerol-3-phosphate dehydrogenase [NAD(+)], cytoplasmic (GPD1)
2. Isotridecanoyl-CoA + Glycerol 3-phosphate => Coenzyme A + LysoPA(i-13:0/0:0); enzyme: Glycerol-3-phosphate acyltransferase (GPAM)

Proteins
Glycerol-3-phosphate dehydrogenase [NAD(+)], cytoplasmic (GPD1, P21695); 1-Acyl-sn-glycerol-3-phosphate acyltransferase epsilon (AGPAT5, Q9NUQ2); Phosphatidate cytidylyltransferase 2 (CDS2, O95674); CDP-diacylglycerol--glycerol-3-phosphate 3-phosphatidyltransferase, mitochondrial (PGS1, Q32NB8); Phosphatidylglycerophosphatase and protein-tyrosine phosphatase 1 (PTPMT1, Q8WUK0); Cardiolipin synthase (CRLS1, Q9UJA2); Glycerol-3-phosphate acyltransferase

Genes in the diagram
GPAM

Metabolites
Coenzyme A; Cytidine monophosphate; Cytidine triphosphate; Dihydroxyacetone phosphate; Glycerol 3-phosphate; Hydrogen Ion; Isotridecanoyl-CoA; LysoPA(i-13:0/0:0); NAD; NADH; Pentadecanoyl-CoA; PG(16:0/16:0); Phosphate; Pyrophosphate; Water

References
PMID 16678169, PMID 21173190, PMID 22409430, PMID 18238778, PMID 16460752, PMID 24549054, PMID 7772607, PMID 14702039, PMID 17974005